Arginine and proline metabolism in an organism or community that the file does not name
Subsystem of bg11-EX_photon_e:478.046-control_6h_30Context_Model (extrevaro/e-merlin), a genome-scale metabolic model of an organism or community that the file does not name. It holds 24 reactions and 22 genes.
The model file names no subsystems; reactions are grouped by the subsystem or pathway that their identifiers have in BiGG, VMH, KEGG or MetaCyc, so a group may be only a fragment of its pathway.

reaction | equation | compartment | EC | gene rule | PMID
ABUTD: Aminobutyraldehyde dehydrogenase | H2O + Nicotinamide adenine dinucleotide + 4-Aminobutanal => 2 H+ + Nicotinamide adenine dinucleotide - reduced + 4-Aminobutanoate | cytosol | 1.2.1.-, 1.2.1.19, 1.2.1.3 | SGL_RS15360 | -
ABTA: 4-aminobutyrate transaminase | 4-Aminobutanoate + 2-Oxoglutarate => L-Glutamate + Succinic semialdehyde | cytosol | 2.6.1.19 | SGL_RS04875 | -
ACOTA: Acetylornithine transaminase | N2-Acetyl-L-ornithine + 2-Oxoglutarate <=> L-Glutamate + N-Acetyl-L-glutamate 5-semialdehyde | cytosol | 2.6.1.11 | SGL_RS04875 | -
AGPR: N-acetyl-g-glutamyl-phosphate reductase | Nicotinamide adenine dinucleotide phosphate + Phosphate + N-Acetyl-L-glutamate 5-semialdehyde <=> H+ + Nicotinamide adenine dinucleotide phosphate - reduced + N-Acetyl-L-glutamyl 5-phosphate | cytosol | 1.2.1.38 | SGL_RS15325 | -
ACGS: N-acetylglutamate synthase | Acetyl-CoA + L-Glutamate => H+ + N-Acetyl-L-glutamate + Coenzyme A | cytosol | 2.3.1.1 | SGL_RS10330 | -
ACGK: Acetylglutamate kinase | ATP C10H12N5O13P3 + N-Acetyl-L-glutamate => ADP C10H12N5O10P2 + N-Acetyl-L-glutamyl 5-phosphate | cytosol | 2.7.2.8 | SGL_RS05885 | -
GLU5K: Glutamate 5-kinase | ATP C10H12N5O13P3 + L-Glutamate => ADP C10H12N5O10P2 + L-Glutamate 5-phosphate | cytosol | 2.7.2.11 | SGL_RS04550 | -
G5SD: Glutamate-5-semialdehyde dehydrogenase | H+ + Nicotinamide adenine dinucleotide phosphate - reduced + L-Glutamate 5-phosphate => Nicotinamide adenine dinucleotide phosphate + Phosphate + L-Glutamate 5-semialdehyde | cytosol | 1.2.1.41 | SGL_RS14025 or SGL_RS14505 | -
G5SADs: L-glutamate 5-semialdehyde dehydratase (spontaneous) | L-Glutamate 5-semialdehyde => H2O + H+ + 1-Pyrroline-5-carboxylate | cytosol | - | - | -
P5CRx: Pyrroline-5-carboxylate reductase(nadh) | 2 H+ + Nicotinamide adenine dinucleotide - reduced + 1-Pyrroline-5-carboxylate => Nicotinamide adenine dinucleotide + L-Proline | cytosol | 1.5.1.2, 1.5.99.8 | SGL_RS17305 | -
SSALy: Succinate-semialdehyde dehydrogenase (NADP) | H2O + Nicotinamide adenine dinucleotide phosphate + Succinic semialdehyde <=> 2 H+ + Nicotinamide adenine dinucleotide phosphate - reduced + Succinate | cytosol | 1.2.1.16, 1.2.1.79 | SGL_RS12900 | -
CBPS: Carbamoyl-phosphate synthase (glutamine-hydrolysing) | H2O + 2 ATP C10H12N5O13P3 + Bicarbonate + L-Glutamine => 2 ADP C10H12N5O10P2 + 2 H+ + Phosphate + L-Glutamate + Carbamoyl phosphate | cytosol | 6.3.5.5 | SGL_RS03590 and SGL_RS14530 and SGL_RS17390 | -
OCBT: Ornithine carbamoyltransferase | Carbamoyl phosphate + Ornithine <=> H+ + Phosphate + L-Citrulline | cytosol | 2.1.3.3 | SGL_RS16800 | -
ARGSS: Argininosuccinate synthase | ATP C10H12N5O13P3 + L-Aspartate + L-Citrulline => H+ + Diphosphate + AMP C10H12N5O7P + N(omega)-(L-Arginino)succinate | cytosol | 6.3.4.5 | SGL_RS18195 | -
ARGSL: Argininosuccinate lyase | N(omega)-(L-Arginino)succinate <=> Fumarate + L-Arginine | cytosol | 4.3.2.1 | SGL_RS05520 | -
ARGDC: Arginine decarboxylase | H+ + L-Arginine => Agmatine + CO2 | cytosol | 4.1.1.19 | SGL_RS01915 and SGL_RS17330 | -
AGMT: Agmatinase | H2O + Agmatine => Putrescine + Urea CH4N2O | cytosol | 3.5.3.11 | SGL_RS02550 | -
SPMS: Spermidine synthase | Putrescine + S-Adenosylmethioninamine => H+ + 5-Methylthioadenosine + Spermidine | cytosol | 2.5.1.16 | - | -
MTAP: 5  methylthioadenosine phosphorylase | Phosphate + 5-Methylthioadenosine => Adenine + 5-Methylthio-5-deoxy-D-ribose 1-phosphate | cytosol | 2.4.2.28 | SGL_RS12240 | -
MTRI: 5-methylthioribose-1-phosphate isomerase | 5-Methylthio-5-deoxy-D-ribose 1-phosphate => 5-Methylthio-5-deoxy-D-ribulose 1-phosphate | cytosol | 5.3.1.23 | SGL_RS12395 | -
AMID: GUANIDINOBUTANAMIDE-NH3-RXN | H2O + 4 Guanidinobutanamide C5H13N4O => Ammonium + 4 Guanidinobutanoate C5H11N3O2 | cytosol | 3.5.1.4 | SGL_RS15160 | -
ORNTA: Ornithine transaminase | 2-Oxoglutarate + Ornithine => L-Glutamate + L-Glutamate 5-semialdehyde | cytosol | 2.6.1.13 | SGL_RS04875 | -
NABTNO: N4 AcetylaminobutanalNAD oxidoreductase | H2O + Nicotinamide adenine dinucleotide + N4 Acetylaminobutanal C6H11NO2 => 2 H+ + Nicotinamide adenine dinucleotide - reduced + 4 Acetamidobutanoate C6H10NO3 | cytosol | 1.2.1.3 | SGL_RS15360 | -
ADMDC: Adenosylmethionine decarboxylase | H+ + S-Adenosyl-L-methionine => CO2 + S-Adenosylmethioninamine | cytosol | 4.1.1.50 | - | -